Propanoate metabolism in Lentilactobacillus parabuchneri
Subsystem of Lactobacillus parabuchneri strain FAM23282 (Tjmoutinho/Lactobacillus), a genome-scale metabolic model of Lentilactobacillus parabuchneri. It holds 7 reactions and 9 genes.
The model file names no subsystems; reactions are grouped by the subsystem or pathway that their identifiers have in BiGG, VMH, KEGG or MetaCyc, so a group may be only a fragment of its pathway.

reaction | equation | compartment | EC | gene rule | PMID
(S)-2-Methyl-3-oxopropanoyl-CoA:pyruvate carboxyltransferase | Pyruvate + D-methylmalonyl-CoA <-> Oxaloacetate + Propionyl-CoA | cytosol | 2.1.3.1 | 152331_._25_._peg_._510 | -
Malonyl-CoA:pyruvate carboxytransferase | Pyruvate + Malonyl-CoA <-> Acetyl-CoA + Oxaloacetate | cytosol | 2.1.3.1 | 152331_._25_._peg_._510 | -
propanoyl-CoA:phosphate propanoyltransferase | Phosphate + Propionyl-CoA <-> CoA + Propionyl phosphate | cytosol | 2.3.1.-, 2.3.1.222, 2.3.1.8 | 152331_._25_._peg_._1862 | -
ATP:propanoate phosphotransferase | ATP + Propionate <-> ADP + Propionyl phosphate | cytosol | 2.7.2.1, 2.7.2.15 | 152331_._25_._peg_._1074 or 152331_._25_._peg_._2215 | -
3-oxopropanoate:NADP+ oxidoreductase (CoA-malonylating) | NADP + CoA + 3-Oxopropanoate <-> NADPH + H+ + Malonyl-CoA | cytosol | 1.2.1.-, 1.2.1.18, 1.2.1.75 | 152331_._25_._peg_._1199 | -
Propane-1,3-diol:NAD+ 1-oxidoreductase | NADH + H+ + Propanal <-> NAD + Optal | cytosol | 1.1.1.1, 1.1.1.202 | 152331_._25_._peg_._127 | -
2-Hydroxybutyrate:NAD+ oxidoreductase | NAD + 2-Hydroxybutyrate <-> NADH + H+ + 2-Oxobutyrate | cytosol | 1.1.1.27 | 152331_._25_._peg_._1669 or 152331_._25_._peg_._498 or 152331_._25_._peg_._501 | -